One subsystem of AGORA2 Escherichia coli P0299917 8, a genome-scale metabolic model of Escherichia coli P0299917 8, version 2.01: 8 reactions and 10 genes.

1. Adenosine phosphosulfate reductase (Menaquinol), EC 1.8.4.8
   Menaquinol 8 + Phosphoadenosine phosphosulfate → 2 H+ + Menaquinone 8 + adenosine 3,5-bismonophosphate(4-) + Sulfite  (cytosol)
   Genes: 1116054.3.3619_12.peg

2. sulfite reductase (NADPH2), EC 1.8.1.2
   5 H+ + 3 NADPH + Sulfite → 3 H2O + Hydrogen sulfide + 3 NADP+  (cytosol)
   Genes: 1116054.3.3620_14.peg or 1116054.3.3621_15.peg

3. Thiosulfate Sulfurtransferase, EC 2.8.1.1
   hydrogen cyanide + thiosulfate(2-) ⇌ H+ + Sulfite + thiocyanate  (cytosol)
   Genes: ECP02999178_RS21845
   MetaNetX MNXR68599

4. Sulfate adenyltransferase, EC 2.7.7.4
   ATP + GTP + H2O + sulfate → 5-adenylyl sulfate(2-) + GDP + phosphate + Diphosphate  (cytosol)
   Genes: ECP02999178_RS18415 and ECP02999178_RS18420
   MetaNetX MNXR69878

5. Taurine dioxygenase, EC 1.14.11.17
   2-Oxoglutarate + O2 + Taurine → Aminoacetaldehyde + CO2 + H+ + Sulfite + Succinate  (cytosol)
   Genes: ECP02999178_RS05075
   MetaNetX MNXR69939

6. FMN-dependent monooxygenase taurine
   Reduced FMN + O2 + Taurine → Aminoacetaldehyde + FMN + H2O + H+ + Sulfite  (cytosol)
   Genes: ECP02999178_RS08455
   MetaNetX MNXR82821

7. AMP,sulfite:thioredoxin-disulfide oxidoreductase(adenosine-5-phosphosulfate-forming), EC 1.8.4.10
   H2O + Phosphoadenosine phosphosulfate + Reduced thioredoxin → AMP + 2 H+ + phosphate + Sulfite + Oxidized thioredoxin  (cytosol)
   Genes: ECP02999178_RS18475 and unknown gene
   MetaNetX MNXR81713

8. Thioredoxin reductase (EC 1.8.1.9)
   H+ + NADPH + Oxidized thioredoxin ⇌ NADP+ + Reduced thioredoxin  (cytosol)
   Genes: ECP02999178_RS08000
   MetaNetX MNXR84310

Subsystem: Sulfur metabolism